One subsystem of Path2Models BMID000000140227, a genome-scale metabolic model of Burkholderia mallei (strain NCTC 10247): 28 reactions and 63 genes.
The model assigns no subsystems; reactions are grouped by the KEGG pathway of their KEGG reaction, so a group may be only a fragment of its pathway. Arrows are two-way because the pipeline did not curate directions.

1. (R)-3-((R)-3-Hydroxybutanoyloxy)-butanoate hydroxybutanoylhydrolase, EC 3.1.1.22
   H2O + (R)-3-[(R)-3-hydroxybutanoyloxy]butanoate <-> H(+) + 2 (R)-3-hydroxybutanoate  (intracellular)
   Genes: BMA10247_1890

2. (R)-3-Hydroxybutanoate:NAD+ oxidoreductase, EC 1.1.1.30
   (R)-3-hydroxybutanoate + NAD(+) <-> H(+) + NADH(2-) + acetoacetate  (intracellular)
   Genes: BMA10247_A0021 or BMA10247_A0918 or MetaCyc_GH97_5006_MONOMER or MetaCyc_GH97_3558_MONOMER or MetaCyc_GH97_4450_MONOMER

3. succinyl-CoA:acetoacetate CoA-transferase, EC 2.8.3.5
   acetoacetate + succinyl-CoA(5-) <-> acetoacetyl-CoA(4-) + succinate(2-)  (intracellular)
   Genes: BMA10247_0951 or BMA10247_0952

4. (S)-3-Hydroxybutanoyl-CoA:NAD+ oxidoreductase, EC 1.1.1.157, 1.1.1.211, 1.1.1.35
   H(+) + NADH(2-) + acetoacetyl-CoA(4-) <-> (S)-3-hydroxybutanoyl-CoA(4-) + NAD(+)  (intracellular)
   Genes: BMA10247_1201 or BMA10247_2411 or BMA10247_2730 or BMA10247_A1957

5. (S)-3-Hydroxybutanoyl-CoA hydro-lyase, EC 4.2.1.-, 4.2.1.116, 4.2.1.17, 4.2.1.55
   H2O + crotonoyl-CoA(4-) <-> (S)-3-hydroxybutanoyl-CoA(4-)  (intracellular)
   Genes: BMA10247_2730 or BMA10247_3213 or BMA10247_A1899 or MetaCyc_GH97_3681_MONOMER or MetaCyc_GH97_1199_MONOMER or MetaCyc_GH97_2800_MONOMER

6. (S)-3-Hydroxybutanoyl-CoA 3-epimerase, EC 5.1.2.3
   (R)-3-hydroxybutanoyl-CoA(4-) <-> (S)-3-hydroxybutanoyl-CoA(4-)  (intracellular)
   Genes: BMA10247_2730

7. (S)-3-Hydroxybutanoyl-CoA:NADP+ oxidoreductase, EC 1.1.1.157, 1.1.1.35
   H(+) + acetoacetyl-CoA(4-) + NADPH <-> (S)-3-hydroxybutanoyl-CoA(4-) + NADP(+)  (intracellular)
   Genes: BMA10247_A1957 or BMA10247_1201 or BMA10247_2411 or BMA10247_2730

8. Succinate-semialdehyde:NADP+ oxidoreductase, EC 1.2.1.16, 1.2.1.79
   2 H(+) + succinate(2-) + NADPH <-> 4-oxobutanoate + H2O + NADP(+)  (intracellular)
   Genes: BMA10247_A0808 or MetaCyc_GH97_4341_MONOMER

9. (R)-3-Hydroxybutanoyl-CoA:NADP+ oxidoreductase, EC 1.1.1.36
   H(+) + acetoacetyl-CoA(4-) + NADPH <-> (R)-3-hydroxybutanoyl-CoA(4-) + NADP(+)  (intracellular)
   Genes: BMA10247_1080 or BMA10247_A0193

10. R04254, EC 2.3.1.-
   CoA + poly(3-hydroxybutyrate) <-> (R)-3-hydroxybutanoyl-CoA(4-)  (intracellular)
   Genes: BMA10247_1082 or BMA10247_A0146

11. (3R)-3-Hydroxybutanoyl-CoA hydro-lyase, EC 1.1.1.36, 4.2.1.55
   H2O + crotonoyl-CoA(4-) <-> (R)-3-hydroxybutanoyl-CoA(4-)  (intracellular)
   Genes: MetaCyc_GH97_5419_MONOMER

12. R03545, EC 1.1.1.-
   H(+) + butanal + NADPH <-> butan-1-ol + NADP(+)  (intracellular)
   Genes: BMA10247_3418 or BMA10247_A2072

13. R03544, EC 1.1.1.-
   H(+) + NADH(2-) + butanal <-> butan-1-ol + NAD(+)  (intracellular)
   Genes: BMA10247_3418 or BMA10247_A2072

14. Succinate-semialdehyde:NAD+ oxidoreductase, EC 1.2.1.16, 1.2.1.24
   2 H(+) + NADH(2-) + succinate(2-) <-> 4-oxobutanoate + H2O + NAD(+)  (intracellular)
   Genes: BMA10247_A0808

15. 4-Hydroxybutanoate:NAD+ oxidoreductase, EC 1.1.1.61
   H(+) + NADH(2-) + 4-oxobutanoate <-> 4-hydroxybutyrate + NAD(+)  (intracellular)
   Genes: BMA10247_0717 or BMA10247_A1862

16. (R)-Malate:NAD+ oxidoreductase (decarboxylating), EC 1.1.1.83
   (R)-malate(2-) + NAD(+) <-> NADH(2-) + CO(2) + pyruvate  (intracellular)
   Genes: BMA10247_A0014

17. pyruvate:pyruvate acetaldehydetransferase (decarboxylating), EC 2.2.1.6, 4.1.3.18
   H(+) + 2 pyruvate <-> CO(2) + 2-acetyllactate  (intracellular)
   Genes: BMA10247_0396 or BMA10247_0397 or BMA10247_3054 or BMA10247_A0246 or MetaCyc_GH97_3781_MONOMER or MetaCyc_GH97_396_MONOMER or MetaCyc_GH97_397_MONOMER or MetaCyc_GH97_3043_MONOMER

18. pyruvate:ferredoxin 2-oxidoreductase (CoA-acetylating), EC 1.2.7.-, 1.2.7.1
   H(+) + CO(2) + reduced ferredoxin + acetyl-CoA(4-) <-> CoA + oxidized ferredoxin + pyruvate  (intracellular)
   Genes: BMA10247_1002 or BMA10247_1500 or BMA10247_1501 or BMA10247_1502 or BMA10247_A0512 or BMA10247_A2299

19. 4-aminobutyrate transaminase (pyruvate dependent), EC 2.6.1.-, 2.6.1.96
   4-oxobutanoate + L-alanine zwitterion <-> 4-aminobutanoate + pyruvate  (intracellular)
   Genes: BMA10247_A0810

20. 4-aminobutanoate:2-oxoglutarate aminotransferase, EC 2.6.1.19
   4-oxobutanoate + L-glutamate <-> 4-aminobutanoate + 2-oxoglutarate  (intracellular)
   Genes: BMA10247_A0810 or MetaCyc_GH97_4342_MONOMER

21. Acetyl-CoA:formate C-acetyltransferase, EC 1.97.1.4, 2.3.1.54
   CoA + pyruvate <-> acetyl-CoA(4-) + formate  (intracellular)
   Genes: BMA10247_1002 or BMA10247_1500 or BMA10247_1501 or BMA10247_1502 or BMA10247_A0512 or BMA10247_A2299

22. Acetyl-CoA:acetyl-CoA C-acetyltransferase, EC 2.3.1.16, 2.3.1.9
   CoA + acetoacetyl-CoA(4-) <-> 2 acetyl-CoA(4-)  (intracellular)
   Genes: BMA10247_1076 or BMA10247_1081 or BMA10247_1199 or BMA10247_2277 or BMA10247_2729

23. Butanoyl-CoA:acetate CoA-transferase, EC 2.8.3.8
   acetyl-CoA(4-) + butyrate <-> butanoyl-CoA + acetate  (intracellular)
   Genes: MetaCyc_GH97_4142_MONOMER

24. Butanoyl-CoA:oxygen 2-oxidoreductase, EC 1.3.3.6, 1.3.8.1, 1.3.8.7, 1.3.99.-, 1.3.99.2, 1.3.99.3
   H(+) + crotonoyl-CoA(4-) + FADH2 <-> H(+) + butanoyl-CoA + FAD  (intracellular)
   Genes: BMA10247_0436 or BMA10247_1537 or BMA10247_2510 or BMA10247_2890

25. Butanoyl-CoA:(acceptor) 2,3-oxidoreductase, EC 1.3.1.44, 1.3.8.1, 1.3.99.2
   H(+) + NADH(2-) + crotonoyl-CoA(4-) <-> butanoyl-CoA + NAD(+)  (intracellular)
   Genes: BMA10247_0436 or BMA10247_1537 or BMA10247_2510 or BMA10247_2890

26. Glutaconyl-1-CoA carboxy-lyase, EC 1.3.8.6, 4.1.1.70
   H(+) + trans-glutaconyl-CoA <-> CO(2) + crotonoyl-CoA(4-)  (intracellular)
   Genes: MetaCyc_GH97_1920_MONOMER

27. Succinate:ubiquinone oxidoreductase, EC 1.3.5.1
   succinate(2-) + Ubiquinone <-> Ubiquinol + fumarate(2-)  (intracellular)
   Genes: BMA10247_A0499 or BMA10247_A0500 or BMA10247_A0501 or BMA10247_A0502 or BMA10247_A2285

28. R05118, EC 3.1.1.75
   (R)-3-[(R)-3-hydroxybutanoyloxy]butanoate + Poly[(R)-3-hydroxybutanoate]x <-> H2O + poly(3-hydroxybutyrate)  (intracellular)
   Genes: BMA10247_0308 or BMA10247_0624

Genes: BMA10247_1201, BMA10247_2411, BMA10247_2730, BMA10247_A1957, BMA10247_3213, BMA10247_A1899, MetaCyc_GH97_3681_MONOMER, MetaCyc_GH97_1199_MONOMER, MetaCyc_GH97_2800_MONOMER, BMA10247_0436, BMA10247_1537, BMA10247_2510, BMA10247_2890, BMA10247_1076, BMA10247_1081, BMA10247_1199, BMA10247_2277, BMA10247_2729, BMA10247_A0021, BMA10247_A0918, MetaCyc_GH97_5006_MONOMER, MetaCyc_GH97_3558_MONOMER, MetaCyc_GH97_4450_MONOMER, BMA10247_0951, BMA10247_0952, BMA10247_A0808, MetaCyc_GH97_4341_MONOMER, BMA10247_A0810, MetaCyc_GH97_4342_MONOMER, BMA10247_0396, BMA10247_0397, BMA10247_3054, BMA10247_A0246, MetaCyc_GH97_3781_MONOMER, MetaCyc_GH97_396_MONOMER, MetaCyc_GH97_397_MONOMER, MetaCyc_GH97_3043_MONOMER, BMA10247_1080, BMA10247_A0193, BMA10247_1890, BMA10247_1082, BMA10247_A0146, BMA10247_0308, BMA10247_0624, BMA10247_0717, BMA10247_A1862, BMA10247_3418, BMA10247_A2072, BMA10247_A0014, BMA10247_1002, BMA10247_1500, BMA10247_1501, BMA10247_1502, BMA10247_A0512, BMA10247_A2299, BMA10247_A0499, BMA10247_A0500, BMA10247_A0501, BMA10247_A0502, BMA10247_A2285, MetaCyc_GH97_5419_MONOMER, MetaCyc_GH97_4142_MONOMER, MetaCyc_GH97_1920_MONOMER

Subsystem: Butanoate metabolism